Pantothenate and CoA biosynthesis in Mycoplasma fermentans (strain M64)
Subsystem of Path2Models BMID000000141979, a genome-scale metabolic model of Mycoplasma fermentans (strain M64). It holds 8 reactions and 6 genes.
The model assigns no subsystems; reactions are grouped by the KEGG pathway of their KEGG reaction, so a group may be only a fragment of its pathway. Arrows are two-way because the pipeline did not curate directions.

1. ATP:dephospho-CoA 3'-phosphotransferase (MNXR1772_i), EC 2.7.1.24
   H(+) + CoA + ADP ⇌ ATP + 3'-dephospho-CoA(2-)  (intracellular)
   Genes: MfeM64YM_0080 or MetaCyc_GH8M_86_MONOMER

2. ATP:pantetheine-4'-phosphate adenylyltransferase (MNXR4514_i), EC 2.7.7.3
   H(+) + ATP + D-pantetheine 4'-phosphate ⇌ diphosphate(3-) + 3'-dephospho-CoA(2-)  (intracellular)
   Genes: MfeM64YM_0192 or MetaCyc_GH8M_202_MONOMER

3. Dephospho-CoA nucleotidohydrolase (MNXR1773_i), EC 3.6.1.9
   H2O + 3'-dephospho-CoA(2-) ⇌ 2 H(+) + AMP + D-pantetheine 4'-phosphate  (intracellular)
   Genes: MfeM64YM_0192

4. N-[(R)-4'-Phosphopantothenoyl]-L-cysteine carboxy-lyase (MNXR4382_i), EC 4.1.1.36
   H(+) + N-[(R)-4-phosphonatopantothenoyl]-L-cysteinate ⇌ CO(2) + D-pantetheine 4'-phosphate  (intracellular)

5. [Acyl-carrier-protein] 4'-pantetheine-phosphohydrolase (MNXR35616_i), EC 3.1.4.14
   H2O + holo-[acyl-carrier protein] ⇌ apo-[acyl-carrier protein] + D-pantetheine 4'-phosphate  (intracellular)

6. CoA:apo-[acyl-carrier-protein] pantetheinephosphotransferase (MNXR35618_i), EC 2.7.8.-, 2.7.8.7
   CoA + apo-[acyl-carrier protein] ⇌ adenosine 3',5'-bisphosphate + holo-[acyl-carrier protein]  (intracellular)
   Genes: MfeM64YM_0136 or MetaCyc_GH8M_143_MONOMER

7. (R)-4'-Phosphopantothenate:L-cysteine ligase (MNXR4400_i), EC 6.3.2.5
   (R)-4'-phosphopantothenate + L-cysteine zwitterion + CTP(3-) ⇌ H(+) + diphosphate(3-) + CMP + N-[(R)-4-phosphonatopantothenoyl]-L-cysteinate  (intracellular)

8. L-Valine:2-oxoglutarate aminotransferase (MNXR32586_i), EC 2.6.1.42, 2.6.1.6
   3-methyl-2-oxobutanoate + L-glutamate ⇌ L-valine zwitterion + 2-oxoglutarate  (intracellular)

Genes: MfeM64YM_0080, MetaCyc_GH8M_86_MONOMER, MfeM64YM_0136, MetaCyc_GH8M_143_MONOMER, MfeM64YM_0192, MetaCyc_GH8M_202_MONOMER